EMBL GEMs Merdibacter massiliensis Marseille P3254: Transport
Organism: Merdibacter massiliensis Marseille P3254
64 reactions and 56 genes.
The model file names no subsystems; reactions are grouped by the subsystem or pathway that their identifiers have in BiGG, VMH, KEGG or MetaCyc, so a group may be only a fragment of its pathway.

1. 2  hydroxymethyl phenol transport inout via proton symport (2HXMPt6)
   H+ [extracellular space] + 2 Hydroxymethyl phenol [extracellular space] <-> H+ [cytosol] + 2 Hydroxymethyl phenol [cytosol]

2. 4-hydroxy-L-threonine transport (4HTHRtex)
   4-Hydroxy-L-threonine [extracellular space] <-> 4-Hydroxy-L-threonine [periplasm]

3. Adenosine transport in via proton symport (ADNt2)
   Adenosine [extracellular space] + H+ [extracellular space] -> Adenosine [cytosol] + H+ [cytosol]

4. L-alanine transport via ABC system (ALAabc)
   ATP [cytosol] + H2O [cytosol] + L-Alanine [extracellular space] -> ADP [cytosol] + L-Alanine [cytosol] + H+ [cytosol] + Phosphate [cytosol]
   Genes: WP_075876584.1 and WP_075876586.1 and WP_075876588.1 and WP_075876627.1 and WP_075876629.1

5. Arbutin transport via PEPPyr PTS (ARBTpts)
   Phosphoenolpyruvate [cytosol] + Arbutin [extracellular space] -> Arbutin 6-phosphate [cytosol] + Pyruvate [cytosol]
   Genes: WP_075876377.1 and WP_075876771.1 and WP_075878242.1

6. Calcium efflux  via ABC system (CA2abc1), EC 3.6.3, 3.6.3.8
   ATP [cytosol] + Calcium [cytosol] + H2O [cytosol] -> ADP [cytosol] + H+ [cytosol] + Phosphate [cytosol] + Calcium [extracellular space]
   Genes: WP_075877896.1

7. Cadmium transport out via ABC system (CD2abc1), EC 3.6.3.46
   ATP [cytosol] + Cadmium [cytosol] + H2O [cytosol] -> ADP [cytosol] + H+ [cytosol] + Phosphate [cytosol] + Cadmium [extracellular space]
   Genes: WP_075878049.1

8. Oligo-cellulose (6) transport via ABC system (CEL6abc)
   ATP [cytosol] + H2O [cytosol] + Cellulose (n=6 repeating units) [extracellular space] -> ADP [cytosol] + H+ [cytosol] + Phosphate [cytosol] + Cellulose (n=6 repeating units) [cytosol]

9. Cellobiose transport via PEP:Pyr PTS (CELLBpts_1)
   Phosphoenolpyruvate [cytosol] + Cellobiose [extracellular space] -> Pyruvate [periplasm] + 6pgg c [cytosol]
   Genes: WP_075876879.1

10. Citrate transport in via Zn complex (CITt15)
   Citrate [extracellular space] + H+ [extracellular space] + Zinc [extracellular space] -> Citrate [cytosol] + H+ [cytosol] + Zinc [cytosol]

11. COAt
   CoA [extracellular space] <-> CoA [cytosol]

12. D-alanine transport via proton symport (DALAt2r)
   D-Alanine [extracellular space] + H+ [extracellular space] <-> D-Alanine [cytosol] + H+ [cytosol]
   Genes: WP_075878015.1 or WP_083662590.1

13. Dodecanoate transport via proton symport (DDCAt2pp)
   Dodecanoate (n-C12:0) [periplasm] + H+ [periplasm] -> Dodecanoate (n-C12:0) [cytosol] + H+ [cytosol]

14. Dipeptide transport via ABC system  cgly (DIPEPabc15)
   ATP [cytosol] + H2O [cytosol] + Cys-Gly [extracellular space] -> ADP [cytosol] + Cys-Gly [cytosol] + H+ [cytosol] + Phosphate [cytosol]
   Genes: WP_075876591.1 and WP_075876593.1 and WP_075876596.1 and WP_083662605.1

15. D-serine transport via proton symport (DSERt2)
   H+ [extracellular space] + D-Serine [extracellular space] <-> H+ [cytosol] + D-Serine [cytosol]
   Genes: WP_083662590.1

16. DTMP transport inout via proton symport (DTMPt6)
   DTMP [extracellular space] + H+ [extracellular space] <-> DTMP [cytosol] + H+ [cytosol]

17. Iron (II) transport via ABC system (FE2abc)
   ATP [cytosol] + H2O [cytosol] + Fe2+ [extracellular space] -> ADP [cytosol] + Fe2+ [cytosol] + H+ [cytosol] + Phosphate [cytosol]
   Genes: WP_075876199.1 or WP_075877717.1 or (WP_075876889.1 and WP_075876890.1)

18. Iron (III) transport via ABC system (FE3abc), EC 3.6.3.30
   ATP [cytosol] + H2O [cytosol] + Fe3+ [extracellular space] -> ADP [cytosol] + Fe3+ [cytosol] + H+ [cytosol] + Phosphate [cytosol]
   Genes: WP_075878261.1 and WP_075878262.1 and WP_075878263.1

19. Folate transport via proton simport (FOLt)
   H+ [extracellular space] + Folate [extracellular space] <-> H+ [cytosol] + Folate [cytosol]

20. D-fructose transport via PEP:Pyr PTS (FRUpts)
   Phosphoenolpyruvate [cytosol] + D-Fructose [extracellular space] -> D-Fructose 1-phosphate [cytosol] + Pyruvate [cytosol]
   Genes: WP_075876919.1 or (WP_075876919.1 and WP_075876920.1) or (WP_075876771.1 and WP_075876919.1 and WP_075878242.1)

21. D-glucosamine transport via PEP:Pyr PTS (GAMpts)
   Phosphoenolpyruvate [cytosol] + D-Glucosamine [extracellular space] -> D-Glucosamine 6-phosphate [cytosol] + Pyruvate [cytosol]
   Genes: WP_075876479.1 and WP_075876771.1 and WP_075878242.1

22. D-glucose transport via PEP:Pyr PTS (GLCpts)
   Phosphoenolpyruvate [cytosol] + D-Glucose [extracellular space] -> D-Glucose 6-phosphate [cytosol] + Pyruvate [cytosol]
   Genes: (WP_075877646.1 and WP_075877731.1) or (WP_075876771.1 and WP_075877646.1 and WP_075878242.1)

23. D-glucuronate transport via proton symport, reversible (GLCURt2r)
   D-Glucuronate [extracellular space] + H+ [extracellular space] <-> D-Glucuronate [cytosol] + H+ [cytosol]

24. L-glutamate transport via ABC system (GLUabc), EC 3.6.3.21
   ATP [cytosol] + H2O [cytosol] + L-Glutamate [extracellular space] -> ADP [cytosol] + L-Glutamate [cytosol] + H+ [cytosol] + Phosphate [cytosol]
   Genes: WP_075877011.1 and WP_075877012.1

25. Hexadecanoate transport via proton symport (HDCAt2pp)
   H+ [periplasm] + Hexadecanoate (n-C16:0) [periplasm] -> H+ [cytosol] + Hexadecanoate (n-C16:0) [cytosol]
   Genes: WP_075877915.1

26. Hydroquinone transport inout via proton symport (HQNt6)
   H+ [extracellular space] + Hydroquinone [extracellular space] <-> H+ [cytosol] + Hydroquinone [cytosol]

27. Indoleacetaldehyde transport  extracellular (ID3ACALDt)
   Indole 3 acetaldehyde [cytosol] <-> Indole 3 acetaldehyde [extracellular space]

28. L-isoleucine transport via ABC system (ILEabc)
   ATP [cytosol] + H2O [cytosol] + L-Isoleucine [extracellular space] -> ADP [cytosol] + H+ [cytosol] + L-Isoleucine [cytosol] + Phosphate [cytosol]
   Genes: WP_075876584.1 and WP_075876586.1 and WP_075876588.1 and WP_075876627.1 and WP_075876629.1

29. L isoleucine reversible transport via proton symport (ILEt2r)
   H+ [extracellular space] + L-Isoleucine [extracellular space] <-> H+ [cytosol] + L-Isoleucine [cytosol]
   Genes: WP_075878336.1

30. Lactose transport via PEP:Pyr PTS (LACpts)
   Phosphoenolpyruvate [cytosol] + Lactose [extracellular space] -> Pyruvate [cytosol] + Lactose-6-phosphate [cytosol]
   Genes: WP_075876878.1 and WP_075877444.1

31. L-leucine transport via ABC system (LEUabc)
   ATP [cytosol] + H2O [cytosol] + L-Leucine [extracellular space] -> ADP [cytosol] + H+ [cytosol] + L-Leucine [cytosol] + Phosphate [cytosol]
   Genes: WP_075876584.1 and WP_075876586.1 and WP_075876588.1 and WP_075876627.1 and WP_075876629.1

32. L leucine reversible transport via proton symport (LEUt2r)
   H+ [extracellular space] + L-Leucine [extracellular space] <-> H+ [cytosol] + L-Leucine [cytosol]
   Genes: WP_075878336.1

33. Maltose transport via ABC system (MALTabc), EC 3.6.3.19
   ATP [cytosol] + H2O [cytosol] + Maltose [extracellular space] -> ADP [cytosol] + H+ [cytosol] + Maltose [cytosol] + Phosphate [cytosol]

34. MALTHPabc
   ATP [cytosol] + H2O [cytosol] + Maltoheptaose [extracellular space] -> ADP [cytosol] + H+ [cytosol] + Maltoheptaose [cytosol] + Phosphate [cytosol]

35. Maltose transport via PEP:Pyr PTS (MALTpts)
   Phosphoenolpyruvate [cytosol] + Maltose [extracellular space] -> Maltose 6'-phosphate [cytosol] + Pyruvate [cytosol]

36. MAN1P transport inout via proton symport (MAN1Pt6)
   H+ [extracellular space] + D-Mannose 1-phosphate [extracellular space] <-> H+ [cytosol] + D-Mannose 1-phosphate [cytosol]

37. D-mannose transport via PEP:Pyr PTS (MANpts)
   Phosphoenolpyruvate [cytosol] + D-Mannose [extracellular space] -> D-Mannose 6-phosphate [cytosol] + Pyruvate [cytosol]
   Genes: WP_075876880.1 or (WP_075876771.1 and WP_075876919.1 and WP_075878242.1)

38. L-methionine transport via ABC system (METabc)
   ATP [cytosol] + H2O [cytosol] + L-Methionine [extracellular space] -> ADP [cytosol] + H+ [cytosol] + L-Methionine [cytosol] + Phosphate [cytosol]
   Genes: WP_075878116.1 and WP_075878117.1 and WP_075878118.1

39. Magnesium transport via ABC system (MG2abc), EC 3.6.3.2
   ATP [cytosol] + H2O [cytosol] + Magnesium [extracellular space] -> ADP [cytosol] + H+ [cytosol] + Magnesium [cytosol] + Phosphate [cytosol]
   Genes: WP_075877817.1 or WP_075877954.1

40. Magnesium transport in/out via permease (no H+) (MGt5)
   Magnesium [extracellular space] -> Magnesium [cytosol]
   Genes: WP_075878328.1

41. Manganese transport via ABC system (MNabc), EC 3.6.3.35
   ATP [cytosol] + H2O [cytosol] + Mn2+ [extracellular space] -> ADP [cytosol] + H+ [cytosol] + Mn2+ [cytosol] + Phosphate [cytosol]

42. O-antigen unit (O5) translocase (OAO5t3pp)
   H+ [periplasm] + Undecaprenyl diphosphate galactose-rhamnose-mannose-abequose-acetyl [cytosol] -> H+ [cytosol] + Undecaprenyl diphosphate galactose-rhamnose-mannose-abequose-acetyl [periplasm]

43. O-antigen unit (O5) translocase (OAO5t3ex)
   Undecaprenyl diphosphate galactose-rhamnose-mannose-abequose-acetyl [periplasm] -> Undecaprenyl diphosphate galactose-rhamnose-mannose-abequose-acetyl [extracellular space]

44. Octadecenoate transport via proton symport (OCDCEAt2pp)
   H+ [periplasm] + Octadecenoate (n-C18:1) [periplasm] -> H+ [cytosol] + Octadecenoate (n-C18:1) [cytosol]

45. Oxalate transport in via proton symport (OXAt)
   H+ [extracellular space] + Oxalate [extracellular space] -> H+ [cytosol] + Oxalate [cytosol]

46. Phosphate transport via ABC system (PIabc), EC 3.6.3.27
   ATP [cytosol] + H2O [cytosol] + Phosphate [extracellular space] -> ADP [cytosol] + H+ [cytosol] + 2 Phosphate [cytosol]
   Genes: WP_075876713.1 or (WP_075876711.1 and WP_075876712.1 and WP_075876713.1 and WP_083662613.1)

47. Phosphate transport in/out via three Na+ symporter (PIt7)
   3 Sodium [extracellular space] + Phosphate [extracellular space] -> 3 Sodium [cytosol] + Phosphate [cytosol]
   Genes: WP_075878149.1

48. Inorganic diphosphatase (sodium translocation) (PPANA)
   H2O [cytosol] + Sodium [cytosol] + Diphosphate [cytosol] -> H+ [cytosol] + 2 Phosphate [cytosol] + Sodium [extracellular space]
   Genes: WP_075876557.1

49. Riboflavin transport in via proton symport (RIBFLVt2)
   H+ [extracellular space] + Riboflavin [extracellular space] -> H+ [cytosol] + Riboflavin [cytosol]
   Genes: WP_075877361.1

50. Salicin transport via PEP:Pyr PTS (SALCpts)
   Phosphoenolpyruvate [cytosol] + Salicin [extracellular space] -> Pyruvate [cytosol] + Salicin 6-phosphate [cytosol]
   Genes: WP_075876479.1 or (WP_075876377.1 and WP_075876771.1 and WP_075878242.1)

51. Sulfur diffusion (St)
   Sulfur [extracellular space] <-> Sulfur [cytosol]
   Genes: none (spontaneous)

52. Sucrose transport via PEP:Pyr PTS (SUCpts)
   Phosphoenolpyruvate [cytosol] + Sucrose [extracellular space] -> Pyruvate [cytosol] + Sucrose 6-phosphate [cytosol]
   Genes: WP_075876983.1 or (WP_075876771.1 and WP_075877023.1 and WP_075878242.1)

53. Sulfoacetate transport via ABC system (SULAabc)
   ATP [cytosol] + H2O [cytosol] + Sulfoacetate [extracellular space] -> ADP [cytosol] + H+ [cytosol] + Phosphate [cytosol] + Sulfoacetate [cytosol]

54. Thymine transport inout via proton symport (THMt6)
   H+ [extracellular space] + Thymine [extracellular space] <-> H+ [cytosol] + Thymine [cytosol]

55. Trehalose transport via PEP:Pyr PTS (TREpts), EC 2.7.1.69
   Phosphoenolpyruvate [cytosol] + Trehalose [extracellular space] -> Pyruvate [cytosol] + Alpha,alpha'-Trehalose 6-phosphate [cytosol]

56. L tryptophan reversible transport via proton symport (TRPt2r)
   H+ [extracellular space] + L-Tryptophan [extracellular space] <-> H+ [cytosol] + L-Tryptophan [cytosol]

57. Tetradecanoate transport via proton symport (TTDCAt2pp)
   H+ [periplasm] + Tetradecanoate (n-C14:0) [periplasm] -> H+ [cytosol] + Tetradecanoate (n-C14:0) [cytosol]

58. L-valine transport via ABC system (VALabc)
   ATP [cytosol] + H2O [cytosol] + L-Valine [extracellular space] -> ADP [cytosol] + H+ [cytosol] + Phosphate [cytosol] + L-Valine [cytosol]
   Genes: WP_075876584.1 and WP_075876586.1 and WP_075876588.1 and WP_075876627.1 and WP_075876629.1

59. L valine reversible transport via proton symport (VALt2r)
   H+ [extracellular space] + L-Valine [extracellular space] <-> H+ [cytosol] + L-Valine [cytosol]
   Genes: WP_075878336.1

60. Xanthine transport in via proton symport (XANt2)
   H+ [extracellular space] + Xanthine [extracellular space] -> H+ [cytosol] + Xanthine [cytosol]
   Genes: WP_075878259.1

61. Cobalt transport via ABC system (COabc)
   ATP [cytosol] + H2O [cytosol] + Co2+ [extracellular space] -> ADP [cytosol] + Co2+ [cytosol] + H+ [cytosol] + Phosphate [cytosol]
   Genes: WP_075876259.1 and WP_075876260.1 and WP_075876261.1

62. Cobalt (Co+2) transport via diffusion (extracellular to cytoplasm) (COBALTt5)
   Co2+ [cytosol] <-> Co2+ [extracellular space]
   Genes: WP_075878328.1

63. Copper transport via ABC system (Cuabc), EC 3.6.3.4
   ATP [cytosol] + H2O [cytosol] + Cu2+ [extracellular space] -> ADP [cytosol] + Cu2+ [cytosol] + H+ [cytosol] + Phosphate [cytosol]

64. Copper export via ATPase (Cut1), EC 3.6.3.4
   ATP [cytosol] + Cu2+ [cytosol] + H2O [cytosol] -> ADP [cytosol] + H+ [cytosol] + Phosphate [cytosol] + Cu2+ [extracellular space]
   Genes: WP_075877944.1

Genes: WP_075876584.1, WP_075876586.1, WP_075876588.1, WP_075876627.1, WP_075876629.1, WP_075876377.1, WP_075876771.1, WP_075878242.1, WP_075877896.1, WP_075878049.1, WP_075876879.1, WP_075876259.1, WP_075876260.1, WP_075876261.1, WP_075878328.1, WP_075877944.1, WP_075878015.1, WP_083662590.1, WP_075876591.1, WP_075876593.1, WP_075876596.1, WP_083662605.1, WP_075876199.1, WP_075877717.1, WP_075876889.1, WP_075876890.1, WP_075878261.1, WP_075878262.1, WP_075878263.1, WP_075876919.1, WP_075876920.1, WP_075876479.1, WP_075877646.1, WP_075877731.1, WP_075877011.1, WP_075877012.1, WP_075877915.1, WP_075878336.1, WP_075876878.1, WP_075877444.1, WP_075876880.1, WP_075878116.1, WP_075878117.1, WP_075878118.1, WP_075877817.1, WP_075877954.1, WP_075876713.1, WP_075876711.1, WP_075876712.1, WP_083662613.1, WP_075878149.1, WP_075876557.1, WP_075877361.1, WP_075876983.1, WP_075877023.1, WP_075878259.1